One subsystem of AGORA2 Bifidobacterium stercoris DSM 24849, a genome-scale metabolic model of Bifidobacterium stercoris DSM 24849, version 2.01: 18 reactions and 18 genes.

reaction | equation | compartment | EC | gene rule | PMID
acetyl-phosphate methylamine:thioredoxin disulfide | Acetyl phosphate + H2O + methylammonium + Oxidized thioredoxin ⇌ H+ + phosphate + Sarcosine + Reduced thioredoxin | cytosol | - | - | -
aspartate kinase, irreversible | L-aspartate + ATP → 4-Phospho-L-aspartate + ADP | cytosol | - | (g.239977.CDS.1791 or g.239977.CDS.1910) or g.239977.CDS.2 | -
aspartate-semialdehyde dehydrogenase | L-Aspartate 4-semialdehyde + NADP+ + phosphate ⇌ 4-Phospho-L-aspartate + H+ + NADPH | cytosol | 1.2.1.11 | g.239977.CDS.1589 or g.239977.CDS.1589 | -
choline dehydrogenase | Choline + NAD+ → betaine aldehyde + H+ + NADH | cytosol | 1.1.1.-, 1.1.1.1 | g.239977.CDS.1154 | -
glycine cleavage complex | S-Aminomethyldihydrolipoylprotein + 5,6,7,8-Tetrahydrofolate → Dihydrolipolprotein + 5,10-Methylenetetrahydrofolate + Ammonium | cytosol | 2.1.2.10 | unknown gene and g.239977.CDS.776 | -
glycine-cleavage complex | Dihydrolipolprotein + NAD+ → H+ + Lipoylprotein + NADH | cytosol | 1.8.1.4 | (unknown gene and g.239977.CDS.776) or (unknown gene and g.239977.CDS.776 and unknown gene) | -
Glycine Hydroxymethyltransferase, Reversible | L-serine + 5,6,7,8-Tetrahydrofolate ⇌ Glycine + H2O + 5,10-Methylenetetrahydrofolate | cytosol | 2.1.2.1 | g.239977.CDS.146 | -
Glycine N-Methyltransferase | S-Adenosyl-L-methionine + Glycine → S-Adenosyl-L-homocysteine + H+ + Sarcosine | cytosol | 2.1.1.156, 2.1.1.162, 2.1.1.20 | - | -
homoserine dehydrogenase (NADH) | L-homoserine + NAD+ ⇌ L-Aspartate 4-semialdehyde + H+ + NADH | cytosol | 1.1.1.3 | g.239977.CDS.1554 or g.239977.CDS.1554 | -
homoserine dehydrogenase (NADPH) | L-homoserine + NADP+ ⇌ L-Aspartate 4-semialdehyde + H+ + NADPH | cytosol | 1.1.1.3 | g.239977.CDS.1554 or g.239977.CDS.1554 | -
homoserine kinase | ATP + L-homoserine → ADP + H+ + O-phosphonato-L-homoserine(2-) | cytosol | 2.7.1.39 | g.239977.CDS.1620 | -
Threonine Synthase | H2O + O-phosphonato-L-homoserine(2-) → phosphate + L-threonine | cytosol | 4.2.3.1 | g.239977.CDS.13 | -
Threonine aldolase | L-threonine → Acetaldehyde + Glycine | cytosol | - | g.239977.CDS.1746 | -
L-Threonine Deaminase | L-threonine → 2-Oxobutanoate + Ammonium | cytosol | 4.3.1.19 | g.239977.CDS.906 | -
3-Phospho-D-glycerateNAD+ 2-oxidoreductase | 3-Phospho-D-glycerate + NAD+ ⇌ 3-phosphonatooxypyruvate(3-) + H+ + NADH | cytosol | 1.1.1.95 | g.239977.CDS.986 or g.239977.CDS.1323 or g.239977.CDS.771 | -
Phosphoserine Transaminase | 3-phosphonatooxypyruvate(3-) + L-glutamate → 2-Oxoglutarate + O-Phospho-L-serine | cytosol | 2.6.1.52 | g.239977.CDS.1364 | -
Phosphoserine Phosphatase (L-Serine) | H2O + O-Phospho-L-serine → phosphate + L-serine | cytosol | 3.1.3.3 | g.239977.CDS.1523 | -
L-Serine hydro-lyase (adding homocysteine) | Hydrogen sulfide + L-serine → L-cysteine + H2O | cytosol | - | g.239977.CDS.1652 | -

Subsystem: Glycine, serine, alanine, and threonine metabolism